Phospholipid Biosynthesis CL(18:1(9Z)/15:0cycw5/19:0cycw7/19:0cycw7) (SMP0121904, PW123212)

Organism: Pseudomonas aeruginosa
Category: Metabolite Pathway / Metabolic
Propagated by homology from SMP0001594

Summary
Phospholipids are membrane components in P. aeruginosa. All phospholipids contain sn-glycerol-3-phosphate esterified with fatty acids at the sn-1 and sn-2 positions. The reaction starts from a glycerone phosphate (dihydroxyacetone phosphate) produced in glycolysis. The glycerone phosphate is transformed into an sn-glycerol 3-phosphate (glycerol 3 phosphate) by NADPH-driven glycerol-3-phosphate dehydrogenase. sn-Glycerol 3-phosphate is transformed to a 1-acyl-sn-glycerol 3-phosphate (lysophosphatidic acid). This can be achieved by an sn-glycerol-3-phosphate acyltransferase that interacts either with a long-chain acyl-CoA or with an acyl-[acp]. The 1-acyl-sn-glycerol 3-phosphate is transformed into a 1,2-diacyl-sn-glycerol 3-phosphate (phosphatidic acid) through a 1-acylglycerol-3-phosphate O-acyltransferase. This compound is then converted into a CPD-diacylglycerol through a CTP phosphatidate cytididyltransferase. CPD-diacylglycerol can be transformed either into an L-1-phosphatidylserine or an L-1-phosphatidylglycerol-phosphate through a phosphatidylserine synthase or a phosphatidylglycerophosphate synthase, respectively. The L-1-phosphatidylserine transforms into L-1-phosphatidylethanolamine through a phosphatidylserine decarboxylase. On the other hand, L-1-phosphatidylglycerol-phosphate gets transformed into an L-1-phosphatidyl-glycerol through a phosphatidylglycerophosphatase. These 2 products combine to produce a cardiolipin and an ethanolamine. The L-1 phosphatidyl-glycerol can also interact with cardiolipin synthase resulting in a glycerol and a cardiolipin.

Reactions and transport
1. Dihydroxyacetone phosphate + Hydrogen Ion + NADPH => NADP + Glycerol 3-phosphate; enzyme: glycerol-3-phosphate dehydrogenase (aerobic); EC 1.1.1.94
2. CDP-DG(19:0cycw7/19:0cycw7) + Glycerol 3-phosphate => Cytidine monophosphate + Hydrogen Ion + PGP(19:0cycw7/19:0cycw7); EC 2.7.8.5
3. Water + PGP(19:0cycw7/19:0cycw7) => PG(19:0cycw7/19:0cycw7) + Phosphate; enzyme: phosphatidylglycerophosphatase
4. PG(19:0cycw7/19:0cycw7) + PG(18:1(9Z)/15:0cycw5) => Glycerol + CL(18:1(9Z)/15:0cycw5/19:0cycw7/19:0cycw7); enzyme: cardiolipin synthase (clsA); EC 2.7.8.-
5. acyl-[acp] + Glycerol 3-phosphate => a holo-[acyl-carrier protein] + LPA(18:1(9Z)/0:0); enzyme: Glycerol-3-phosphate acyltransferase (plsB); EC 2.3.1.15
6. LPA(18:1(9Z)/0:0) + 9,10-Methylenetetradecanoyl-CoA => Coenzyme A + PA(18:1(9Z)/15:0cycw5)
7. PA(18:1(9Z)/15:0cycw5) + Cytidine triphosphate + Hydrogen Ion => CDP-DG(18:1(9Z)/15:0cycw5) + Pyrophosphate
8. CDP-DG(18:1(9Z)/15:0cycw5) + L-Serine => Cytidine monophosphate + Hydrogen Ion + PS(18:1(9Z)/15:0cycw5)
9. Hydrogen Ion + PS(18:1(9Z)/15:0cycw5) => PE(18:1(9Z)/15:0cycw5) + Carbon dioxide; enzyme: Phosphatidylserine decarboxylase proenzyme (psd)
10. PE(18:1(9Z)/15:0cycw5) + PG(19:0cycw7/19:0cycw7) => Ethanolamine + CL(18:1(9Z)/15:0cycw5/19:0cycw7/19:0cycw7)
11. LPA(18:1(9Z)/0:0) + acyl-[acp] => PA(18:1(9Z)/15:0cycw5) + a holo-[acyl-carrier protein]; EC 2.3.1.51
12. Oleoyl-CoA + Glycerol 3-phosphate => Coenzyme A + LPA(18:1(9Z)/0:0); enzyme: Glycerol-3-phosphate acyltransferase (plsB)

Linked pathways
Glycolysis and Pyruvate Dehydrogenase (SMP0000807) via Dihydroxyacetone phosphate

Proteins
Cardiolipin synthase A (clsA, B7V5T6); acyl-[acp]; Phosphatidylserine decarboxylase proenzyme (psd, A6VD70); Glycerol-3-phosphate acyltransferase (plsB, B7V2U0)

Metabolites
9,10-Methylenetetradecanoyl-CoA; CDP-DG(18:1(9Z)/15:0cycw5); CDP-DG(19:0cycw7/19:0cycw7); CL(18:1(9Z)/15:0cycw5/19:0cycw7/19:0cycw7); Carbon dioxide; Coenzyme A; Cytidine monophosphate; Cytidine triphosphate; Dihydroxyacetone phosphate; Ethanolamine; Glycerol; Glycerol 3-phosphate; Hydrogen Ion; L-Serine; LPA(18:1(9Z)/0:0); NADP; NADPH; Oleoyl-CoA; PA(18:1(9Z)/15:0cycw5); PE(18:1(9Z)/15:0cycw5); PG(18:1(9Z)/15:0cycw5); PG(19:0cycw7/19:0cycw7); PGP(19:0cycw7/19:0cycw7); PS(18:1(9Z)/15:0cycw5); Phosphate; Pyrophosphate; Water; a holo-[acyl-carrier protein]

References
PMID 17038190, PMID 28767643, PMID 8654980, PMID 10984043, PMID 19047519